Valine, leucine, and isoleucine metabolism in Staphylococcus aureus subsp aureus Mu50 omega
Subsystem of AGORA2 Staphylococcus aureus subsp aureus Mu50 omega, a genome-scale metabolic model of Staphylococcus aureus subsp aureus Mu50 omega, version 2.01. It holds 33 reactions and 26 genes.

1. (S)-2-methylbutanoyl-CoA:enzyme N6-(dihydrolipoyl)lysine S-(2-methylbutanoyl)transferase (2MEBCOADH), EC 2.3.1.168
   2-methylbutanoyl-CoA(4-) + dihydrolipoamide <-> S-(2-Methylbutanoyl)-dihydrolipoamide + CoA  (cytosol)
   Genes: C59_RS08160

2. 3-methylbutanoyl-CoA:enzyme N6-(dihydrolipoyl)lysine (3MEBCOADH), EC 2.3.1.168
   dihydrolipoamide + Isovaleryl-CoA <-> S-(2-Methylbutanoyl)-dihydrolipoamide + CoA  (cytosol)
   Genes: C59_RS08160

3. LPAMMBT2, EC 1.2.4.4
   2-Methyl-1-hydroxybutyl-TPP + lipoamide <-> S-(2-Methylbutanoyl)-dihydrolipoamide + Thiamine diphosphate  (cytosol)
   Genes: C59_RS08165 and C59_RS08170

4. Branched-chain alpha-keto acid dehydrogenase, E1 component, beta subunit (EC 1.2.4.4) (3MOBDC2)
   3-methyl-2-oxobutanoate + H+ + Thiamine diphosphate -> 2-Methyl-1-hydroxypropyl-TPP + CO2  (cytosol)
   Genes: C59_RS08165 and C59_RS08170

5. LPAMMPT, EC 1.2.4.4
   2-Methyl-1-hydroxypropyl-TPP + lipoamide <-> S-(2-Methylpropanoyl)-dihydrolipoamide + Thiamine diphosphate  (cytosol)
   Genes: C59_RS08165 and C59_RS08170

6. 2-methylpropanoyl-coa[c]:enzyme N6-(dihydrolipoyl)lysine (DHLCOALT), EC 2.3.1.168
   dihydrolipoamide + isobutyryl-CoA(4-) <-> S-(2-Methylpropanoyl)-dihydrolipoamide + CoA  (cytosol)
   Genes: C59_RS08160

7. 3 methyl 2 oxopentanoate decarboxylase (3MOPDC2), EC 1.2.4.4
   3-methyl-2-oxopentanoate + H+ + Thiamine diphosphate -> 2-Methyl-1-hydroxybutyl-TPP + CO2  (cytosol)
   Genes: C59_RS08165 and C59_RS08170

8. 4-methyl-2-oxopentanoate decarboxylase (4MOPDC2), EC 1.2.4.4
   4-methyl-2-oxopentanoate + H+ + Thiamine diphosphate -> 3-Methyl-1-hydroxybutyl-TPP + CO2  (cytosol)
   Genes: C59_RS08165 and C59_RS08170

9. LPAMMBT, EC 1.2.4.4
   3-Methyl-1-hydroxybutyl-TPP + lipoamide <-> S-(3-Methylbutanoyl)-dihydrolipoamide + Thiamine diphosphate  (cytosol)
   Genes: C59_RS08165 and C59_RS08170

10. (S)-2-Aceto-2-hydroxybutanoate pyruvate-lyase (carboxylating) (ACHBPL), EC 2.2.1.6
   2-Oxobutanoate + Hydroxy ethyl Thiamin diphosphate <-> (S)-2-Aceto-2-hydroxybutanoate + Thiamine diphosphate  (cytosol)
   Genes: 585891.3.2125_6.peg or 585891.3.2126_7.peg

11. (S)-2-Aceto-2-hydroxybutanoate isomerase (2AHBUTI), EC 1.1.1.86, 5.4.99.3
   (S)-2-Aceto-2-hydroxybutanoate <-> (R)-3-Hydroxy-3-methyl-2-oxopentanoate  (cytosol)
   Genes: C59_RS11275

12. (R)-2,3-Dihydroxy-3-methylpentanoate:NADP+ oxidoreductase (23DHMPO), EC 1.1.1.86
   (R)-2,3-Dihydroxy-3-methylpentanoate + NADP+ <-> (R)-3-Hydroxy-3-methyl-2-oxopentanoate + H+ + NADPH  (cytosol)
   Genes: C59_RS11275

13. ketol-acid reductoisomerase (2-Acetolactate) (KARA2), EC 1.1.1.86
   (S)-2-Aceto-2-hydroxybutanoate + H+ + NADPH <-> (R)-2,3-Dihydroxy-3-methylpentanoate + NADP+  (cytosol)
   Genes: 585891.3.2127.peg

14. Dihydroxy-acid dehydratase (2,3-dihydroxy-3-methylpentanoate) (DHAD2), EC 4.2.1.9
   (R)-2,3-Dihydroxy-3-methylpentanoate -> 3-methyl-2-oxopentanoate + H2O  (cytosol)
   Genes: 585891.3.2124.peg

15. Isoleucine Transaminase (ILETA), EC 2.6.1.42
   2-Oxoglutarate + L-isoleucine <-> 3-methyl-2-oxopentanoate + L-glutamate  (cytosol)
   Genes: 585891.3.559_18.peg

16. Leucine Transaminase (LEUTA), EC 2.6.1.42, 2.6.1.6, 2.6.1.67
   2-Oxoglutarate + L-leucine <-> 4-methyl-2-oxopentanoate + L-glutamate  (cytosol)
   Genes: 585891.3.559_18.peg

17. Valine Transaminase (VALTA), EC 2.6.1.42, 2.6.1.6
   2-Oxoglutarate + L-valine <-> 3-methyl-2-oxobutanoate + L-glutamate  (cytosol)
   Genes: 585891.3.559_18.peg

18. 3-methyl-2-oxobutanoate synthase (3MOBS), EC 2.3.3.13, 4.1.3.12
   3-Carboxy-3-hydroxy-4-methylpentanoate + CoA + H+ <-> 3-methyl-2-oxobutanoate + Acetyl-CoA + H2O  (cytosol)
   Genes: 585891.3.2128.peg

19. pyruvatethiamin diphosphate acetaldehydetransferase (ACLS_a), EC 2.2.1.6
   H+ + Pyruvate + Thiamine diphosphate -> CO2 + Hydroxy ethyl Thiamin diphosphate  (cytosol)
   Genes: C59_RS00955 or (C59_RS11270 and C59_RS11265) or C59_RS12135 or (C59_RS05835 and C59_RS05830)

20. 2-Acetolactate pyruvate-lyase (carboxylating) (ACLS_b), EC 2.2.1.6
   (S)-2-Acetolactate + Thiamine diphosphate <-> Hydroxy ethyl Thiamin diphosphate + Pyruvate  (cytosol)
   Genes: 585891.3.2125_6.peg or 585891.3.2126_7.peg

21. Lipoamide synthase (LPAMS), EC 1.2.4.1
   S-Acetyldihydrolipoamide + Thiamine diphosphate -> Hydroxy ethyl Thiamin diphosphate + lipoamide  (cytosol)
   Genes: C59_RS05830 and C59_RS05835

22. (S)-2-methylbutanoyl-CoA:oxygen 2,3-oxidoreductase (ACOAD20), EC 1.3.8.1
   2 2-methylbutanoyl-CoA(4-) + O2 -> 2 2-methylcrotonoyl-CoA(4-) + 2 H2O  (cytosol)
   Genes: C59_RS12540 or C59_RS00890

23. dihydroxy-acid dehydratase (2,3-dihydroxy-3-methylbutanoate) (DHAD1), EC 4.2.1.9
   (R)-2,3-Dihydroxy-3-methylbutanoate -> 3-methyl-2-oxobutanoate + H2O  (cytosol)
   Genes: 585891.3.2124.peg

24. 3 hydroxyisobutyrate dehydrogenase (HIBD), EC 1.1.1.31
   3-hydroxy-2-methylpropanoate + NAD+ -> 2-methyl-3-oxopropanoate + H+ + NADH  (cytosol)
   Genes: C59_RS12865 or C59_RS01195

25. (2R,3S)-3-methylmalate:NAD+ oxidoreductase (IPMD2)
   D-erythro-3-Methylmalate + NAD+ -> 2-Oxobutanoate + CO2 + NADH  (cytosol)
   Genes: 585891.3.2129.peg

26. 3-isopropylmalate dehydrogenase (EC 1.1.1.85) (IPMDr)
   3-Carboxy-2-hydroxy-4-methylpentanoate + NAD+ <-> 3-Carboxy-4-methyl-2-oxopentanoate + H+ + NADH  (cytosol)
   Genes: 585891.3.2129.peg

27. 2-Oxo-4-methyl-3-carboxypentanoate decarboxylation (OMCDC), EC 1.1.1.85
   3-Carboxy-4-methyl-2-oxopentanoate + H+ -> 4-methyl-2-oxopentanoate + CO2  (cytosol)

28. 3-isopropylmalate dehydratase (IPPMIa), EC 4.2.1.33
   3-Carboxy-2-hydroxy-4-methylpentanoate <-> 2-Isopropylmaleate + H2O  (cytosol)
   Genes: 585891.3.2130_15.peg or 585891.3.2131_16.peg

29. 2-isopropylmalate hydratase (IPPMIb), EC 4.2.1.33
   2-Isopropylmaleate + H2O <-> 3-Carboxy-3-hydroxy-4-methylpentanoate  (cytosol)
   Genes: 585891.3.2130_15.peg or 585891.3.2131_16.peg

30. ketol-acid reductoisomerase (2,3-dihydroxy-3-methylbutanoate) (KARA1), EC 1.1.1.86
   (R)-2,3-Dihydroxy-3-methylbutanoate + NADP+ <-> (S)-2-Acetolactate + H+ + NADPH  (cytosol)
   Genes: 585891.3.2127.peg

31. (S)-2-Acetolactate isomerase (ALACI), EC 5.4.99.3, 1.1.1.86
   (S)-2-Acetolactate <-> 2-Oxo-3-hydroxyisovalerate  (cytosol)
   Genes: 585891.3.2127.peg

32. ketol-acid reductoisomerase (2,3-dihydroxy-3-methylbutanoate) (KARA3), EC 1.1.1.86
   (R)-2,3-Dihydroxy-3-methylbutanoate + NADP+ <-> 2-Oxo-3-hydroxyisovalerate + H+ + NADPH  (cytosol)
   Genes: 585891.3.2127.peg

33. 2-Methylacetyl-CoA thiolase (MACCOAT), EC 2.3.1.16
   2-methylacetoacetyl-CoA(4-) + CoA -> Acetyl-CoA + Propanoyl-CoA  (cytosol)
   Genes: C59_RS01190 or C59_RS03095 or C59_RS01845